Path2Models BMID000000140744: Peptidoglycan biosynthesis
Organism: Pasteurella multocida 36950
13 reactions and 18 genes.
The model assigns no subsystems; reactions are grouped by the KEGG pathway of their KEGG reaction, so a group may be only a fragment of its pathway. Arrows are two-way because the pipeline did not curate directions.

1. UDP-N-acetylmuramoyl-L-alanyl-D-glutamyl-meso-2,6-diaminoheptanedioate:D-alanyl-D-alanine ligase(ADP-forming), EC 6.3.2.10, 6.3.2.15
   H(+) + UDP-N-acetylmuramoyl-L-alanyl-D-glutamyl-6-carboxy-L-lysyl-D-alanyl-D-alanine + ADP + phosphate <=> UDP-N-acetylmuramoyl-L-alanyl-D-gamma-glutamyl-meso-2,6-diaminoheptanedioate(4-) + ATP + D-alanyl-D-alanine  (intracellular)
   Genes: Pmu_11750 or MetaCyc_GJSX_1161_MONOMER

2. D-alanine:D-alanine ligase (ADP-forming), EC 6.3.2.4
   H(+) + D-alanyl-D-alanine + ADP + phosphate <=> 2 D-alanine zwitterion + ATP  (intracellular)
   Genes: Pmu_11690 or MetaCyc_GJSX_1155_MONOMER

3. UDP-N-acetylmuramoyl-L-alanyl-D-glutamyl-L-lysine:alanyl-D-alanine ligase (ADP-forming), EC 6.3.2.10
   H(+) + ADP + UDP-N-acetyl-alpha-D-muramoyl-L-alanyl-gamma-D-glutamyl-L-lysyl-D-alanyl-D-alanine + phosphate <=> ATP + D-alanyl-D-alanine + UDP-N-acetylmuramoyl-L-alanyl-D-gamma-glutamyl-L-lysine(3-)  (intracellular)
   Genes: Pmu_11750

4. UDP-N-acetylmuramoyl-L-alanyl-D-glutamate:(L)-meso-2,6-diaminoheptanedioate gamma-ligase (ADP-forming), EC 6.3.2.13
   H(+) + UDP-N-acetylmuramoyl-L-alanyl-D-gamma-glutamyl-meso-2,6-diaminoheptanedioate(4-) + ADP + phosphate <=> ATP + meso-2,6-diaminopimelic acid dizwitterion + UDP-N-acetylmuramoyl-L-alanyl-D-glutamate(4-)  (intracellular)
   Genes: Pmu_11760 or MetaCyc_GJSX_1162_MONOMER

5. UDP-N-acetylmuramoyl-L-alanine:D-glutamate ligase(ADP-forming), EC 6.3.2.9
   H(+) + ADP + phosphate + UDP-N-acetylmuramoyl-L-alanyl-D-glutamate(4-) <=> UDP-N-acetylmuramoyl-L-alaninate(3-) + ATP + D-glutamate  (intracellular)
   Genes: Pmu_11730 or MetaCyc_GJSX_1159_MONOMER

6. UDP-N-acetylmuramate:L-alanine ligase (ADP-forming), EC 6.3.2.8
   H(+) + UDP-N-acetylmuramoyl-L-alaninate(3-) + ADP + phosphate <=> ATP + L-alanine zwitterion + UDP-N-acetyl-alpha-D-muramate  (intracellular)
   Genes: Pmu_11700 or MetaCyc_GJSX_1156_MONOMER

7. UDP-N-acetylmuramate:NADP+ oxidoreductase, EC 1.1.1.158
   H(+) + NADH(2-) + UDP-N-acetyl-3-O-(1-carboxylatovinyl)-alpha-D-glucosamine <=> UDP-N-acetyl-alpha-D-muramate + NAD(+)  (intracellular)
   Genes: Pmu_18570

8. UDP-N-acetylmuramate:NADP+ oxidoreductase, EC 1.1.1.158
   H(+) + UDP-N-acetyl-3-O-(1-carboxylatovinyl)-alpha-D-glucosamine + NADPH <=> NADP(+) + UDP-N-acetyl-alpha-D-muramate  (intracellular)
   Genes: Pmu_18570 or MetaCyc_GJSX_1835_MONOMER

9. UDP-N-acetyl-D-glucosamine:N-acetyl-alpha-D-muramyl(oyl-L-Ala-gamma-D-Glu-L-Lys-D-Ala-D-Ala)-diphosphoundecaprenol 4-beta-N-acetylglucosaminlytransferase, EC 2.4.1.227
   H(+) + undecaprenyldiphosphonato-N-acetyl-(N-acetylglucosaminyl)muramoyl-L-alanyl-gamma-D-glutamyl-L-lysyl-D-alanyl-D-alanine + UDP <=> undecaprenyldiphosphonato-N-acetylmuramoyl-L-alanyl-D-gamma-glutamyl-L-lysyl-D-alanyl-D-alanine + UDP-N-acetyl-alpha-D-glucosamine(2-)  (intracellular)
   Genes: Pmu_11710 or MetaCyc_GJSX_1157_MONOMER

10. UDPMurAc(oyl-L-Ala-D-gamma-Glu-L-Lys-D-Ala-D-Ala):undecaprenyl-phosphate phospho-N-acetylmuramoyl-pentapeptide-transferase, EC 2.7.8.13
   undecaprenyldiphosphonato-N-acetylmuramoyl-L-alanyl-D-gamma-glutamyl-L-lysyl-D-alanyl-D-alanine + UMP(2-) <=> UDP-N-acetyl-alpha-D-muramoyl-L-alanyl-gamma-D-glutamyl-L-lysyl-D-alanyl-D-alanine + ditrans,octacis-undecaprenyl phosphate  (intracellular)
   Genes: Pmu_11740

11. UDP-N-acetylmuramoyl-L-alanyl-gamma-D-glutamyl-meso-2,6-diaminopimeloyl-D-alanyl-D-alanine:undecaprenyl-phosphate phospho-N-acetylmuramoyl-pentapeptide-transferase, EC 2.7.8.13
   UDP-N-acetylmuramoyl-L-alanyl-D-glutamyl-6-carboxy-L-lysyl-D-alanyl-D-alanine + ditrans,octacis-undecaprenyl phosphate <=> N-acetylmuramoyl-L-alanyl-D-glutamyl-meso-2,6-diaminopimelyl-D-alanyl-D-alanine-diphosphoundecaprenol + UMP(2-)  (intracellular)
   Genes: Pmu_11740 or MetaCyc_GJSX_1160_MONOMER

12. UDP-N-acetyl-D-glucosamine:undecaprenyl-diphospho-N-acetylmuramoyl-L-alanyl-gamma-D-glutamyl-meso-2,6-diaminopimeloyl-D-alanyl-D-alanine 4-beta-N-acetylglucosaminlytransferase, EC 2.4.1.227
   H(+) + N-acetylmuramoyl-L-alanyl-D-glutamyl-meso-2,6-diaminopimelyl-D-alanyl-D-alanine-diphosphoundecaprenyl-N-acetylglucosamine + UDP <=> N-acetylmuramoyl-L-alanyl-D-glutamyl-meso-2,6-diaminopimelyl-D-alanyl-D-alanine-diphosphoundecaprenol + UDP-N-acetyl-alpha-D-glucosamine(2-)  (intracellular)
   Genes: Pmu_11710 or MetaCyc_GJSX_1157_MONOMER

13. Phosphoenolpyruvate:UDP-N-acetyl-D-glucosamine 1-carboxyvinyl-transferase, EC 2.5.1.7
   UDP-N-acetyl-alpha-D-glucosamine(2-) + phosphoenolpyruvate <=> UDP-N-acetyl-3-O-(1-carboxylatovinyl)-alpha-D-glucosamine + phosphate  (intracellular)
   Genes: Pmu_11330 or MetaCyc_GJSX_1119_MONOMER